# Other glycan degradation - Klebsiella pneumoniae subsp. pneumoniae ATCC 43816 KPPR1
KEGG pathway kpt00511
Organism: Klebsiella pneumoniae subsp. pneumoniae ATCC 43816 KPPR1 (Prokaryotes > Bacteria > Enterobacteria > Klebsiella)
The steps and any description are KEGG's general ones. This genome's genes are matched to them by orthology.
Class: Metabolism > Glycan biosynthesis and metabolism

[Genes]
  lacZ (VK055_0887): beta-galactosidase [K01190; EC 3.2.1.23]
  VK055_1124: glycosyl hydrolases family 2, sugar binding domain protein [K01192; EC 3.2.1.25]
